# Cardiolipin Biosynthesis CL(i-12:0/a-25:0/a-25:0/i-12:0)[rac] (SMP0371748)

Organism: Homo sapiens
Category: Metabolite Pathway / Metabolic

## Description
Cardiolipin (CL) is an important component of the inner mitochondrial membrane where it constitutes about 20% of the total lipid composition. It is essential for the optimal function of numerous enzymes that are involved in mitochondrial energy metabolism (Wikipedia). Cardiolipin biosynthesis occurs mainly in the mitochondria, but there also exists an alternative synthesis route for CDP-diacylglycerol that takes place in the endoplasmic reticulum. This second route may supplement this pathway. All membrane-localized enzymes are coloured dark green in the image. First, dihydroxyacetone phosphate (or glycerone phosphate) from glycolysis is used by the cytosolic enzyme glycerol-3-phosphate dehydrogenase [NAD(+)] to synthesize sn-glycerol 3-phosphate. Second, the mitochondrial outer membrane enzyme glycerol-3-phosphate acyltransferase esterifies an acyl-group to the sn-1 position of sn-glycerol 3-phosphate to form 1-acyl-sn-glycerol 3-phosphate (lysophosphatidic acid or LPA). Third, the enzyme 1-acyl-sn-glycerol-3-phosphate acyltransferase converts LPA into phosphatidic acid (PA or 1,2-diacyl-sn-glycerol 3-phosphate) by esterifying an acyl-group to the sn-2 position of the glycerol backbone. PA is then transferred to the inner mitochondrial membrane to continue cardiolipin synthesis. Fourth, magnesium-dependent phosphatidate cytidylyltransferase catalyzes the conversion of PA into CDP-diacylglycerol. Fifth, CDP-diacylglycerol--glycerol-3-phosphate 3-phosphatidyltransferase synthesizes phosphatidylglycerophosphate (PGP). Sixth, phosphatidylglycerophosphatase and protein-tyrosine phosphatase dephosphorylates PGP to form phosphatidylglycerol (PG). Last, cardiolipin synthase catalyzes the synthesis of cardiolipin by transferring a phosphatidyl group from a second CDP-diacylglycerol to PG. It requires a divalent metal cation cofactor.

## Reactions among these elements
1. Dihydroxyacetone phosphate + NADH => Glycerol 3-phosphate + NAD; catalysed by Glycerol-3-phosphate dehydrogenase [NAD(+)], cytoplasmic (GPD1)
2. Isododecanoyl-CoA + Glycerol 3-phosphate => Coenzyme A + LysoPA(i-12:0/0:0); catalysed by Glycerol-3-phosphate acyltransferase (GPAM)
3. LysoPA(i-12:0/0:0) + Anteisopentacosanoyl-CoA => PA(i-12:0/a-25:0) + Coenzyme A; catalysed by 1-Acyl-sn-glycerol-3-phosphate acyltransferase epsilon (AGPAT5)
4. Cytidine triphosphate + PA(i-12:0/a-25:0) => Pyrophosphate + CDP-DG(i-12:0/a-25:0); catalysed by Phosphatidate cytidylyltransferase 2 (CDS2)
5. CDP-DG(i-12:0/a-25:0) + Glycerol 3-phosphate => PGP(i-12:0/a-25:0) + Cytidine monophosphate; catalysed by CDP-diacylglycerol--glycerol-3-phosphate 3-phosphatidyltransferase, mitochondrial (PGS1)

## Proteins
Glycerol-3-phosphate dehydrogenase [NAD(+)], cytoplasmic (GPD1, P21695); 1-Acyl-sn-glycerol-3-phosphate acyltransferase epsilon (AGPAT5, Q9NUQ2); Phosphatidate cytidylyltransferase 2 (CDS2, O95674); CDP-diacylglycerol--glycerol-3-phosphate 3-phosphatidyltransferase, mitochondrial (PGS1, Q32NB8); Phosphatidylglycerophosphatase and protein-tyrosine phosphatase 1 (PTPMT1, Q8WUK0); Cardiolipin synthase (CRLS1, Q9UJA2); Glycerol-3-phosphate acyltransferase

## Genes in the diagram
GPAM

## Metabolites
Anteisopentacosanoyl-CoA; CDP-DG(a-25:0/i-12:0); CDP-DG(i-12:0/a-25:0); Coenzyme A; Cytidine monophosphate; Cytidine triphosphate; Dihydroxyacetone phosphate; Glycerol 3-phosphate; Hydrogen Ion; Isododecanoyl-CoA; LysoPA(i-12:0/0:0); NAD; NADH; PA(i-12:0/a-25:0); PG(16:0/16:0); PGP(i-12:0/a-25:0); Phosphate; Pyrophosphate; Water

## References
PMID 16678169, PMID 21173190, PMID 22409430, PMID 18238778, PMID 16460752, PMID 24549054, PMID 7772607, PMID 14702039, PMID 17974005